AGORA2 Bacteroides sp 1 1 14: Terpenoid backbone biosynthesis
Organism: Bacteroides sp 1 1 14
10 reactions and 9 genes.

1. 1-deoxy-D-xylulose 5-phosphate synthase (DXPS), EC 4.1.3.37
   Glyceraldehyde 3-phosphate + H+ + Pyruvate => CO2 + 1-deoxy-D-xylulose 5-phosphate  (cytosol)
   Genes: 469585.3.1857.peg or 469585.3.3083.peg or 469585.3.3084.peg

2. 1-deoxy-D-xylulose reductoisomerase, reversible (DXPRIr), EC 1.1.1.267
   1-deoxy-D-xylulose 5-phosphate + H+ + NADPH <=> 2-C-methyl-D-erythritol 4-phosphate + NADP+  (cytosol)
   Genes: 469585.3.peg.1999

3. 2-C-methyl-D-erythritol 4-phosphate cytidylyltransferase (MEPCT), EC 2.7.7.60
   2-C-methyl-D-erythritol 4-phosphate + CTP + H+ => 4-(cytidine 5-diphospho)-2-C-methyl-D-erythritol + Diphosphate  (cytosol)
   Genes: 469585.3.peg.1696

4. 4-(cytidine 5-diphospho)-2-C-methyl-D-erythritol kinase (CDPMEK), EC 2.7.1.148
   4-(cytidine 5-diphospho)-2-C-methyl-D-erythritol + ATP => 2-phospho-4-(cytidine 5-diphospho)-2-C-methyl-D-erythritol + ADP + H+  (cytosol)
   Genes: 469585.3.peg.2272

5. 2-C-methyl-D-erythritol 2,4-cyclodiphosphate synthase (MECDPS), EC 4.6.1.12
   2-phospho-4-(cytidine 5-diphospho)-2-C-methyl-D-erythritol => 2-C-methyl-D-erythritol 2,4-cyclodiphosphate + CMP  (cytosol)
   Genes: 469585.3.peg.1656

6. 2C-methyl-D-erythritol 2,4 cyclodiphosphate dehydratase (MECDPDH2), EC 1.17.7.1
   2-C-methyl-D-erythritol 2,4-cyclodiphosphate + NADH => 1-hydroxy-2-methyl-2-(E)-butenyl 4-diphosphate + H2O + NAD+  (cytosol)
   Genes: 469585.3.peg.4751

7. 1-hydroxy-2-methyl-2-(E)-butenyl 4-diphosphate reductase (dmpp) (DMPPS), EC 1.17.1.2
   1-hydroxy-2-methyl-2-(E)-butenyl 4-diphosphate + H+ + NADH => Dimethylallyl diphosphate + H2O + NAD+  (cytosol)
   Genes: 469585.3.peg.1935

8. 4-hydroxy-3-methylbut-2-enyl diphosphate reductase (NADP), reversible (DMPPS2r), EC 1.17.1.2
   1-hydroxy-2-methyl-2-(E)-butenyl 4-diphosphate + H+ + NADPH <=> Dimethylallyl diphosphate + H2O + NADP+  (cytosol)
   Genes: 469585.3.peg.1935

9. 1-hydroxy-2-methyl-2-(E)-butenyl 4-diphosphate reductase (ipdp) (IPDPS), EC 1.17.1.2
   1-hydroxy-2-methyl-2-(E)-butenyl 4-diphosphate + H+ + NADH => H2O + Isopentenyl diphosphate + NAD+  (cytosol)
   Genes: 469585.3.peg.1935

10. isopentenyl-diphosphateNAD(P)+ oxidoreductase (IPDPS2), EC 1.17.1.2
   1-hydroxy-2-methyl-2-(E)-butenyl 4-diphosphate + H+ + NADPH => H2O + Isopentenyl diphosphate + NADP+  (cytosol)
   Genes: 469585.3.peg.1935